A KEGG organism pathway
Organism: Pseudomonas ogarae F113 (Prokaryotes > Bacteria > other Gammaproteobacteria > Pseudomonas)
Derived from the reference map by orthology, which does not show that the pathway is active here.

Reactions
  (2E,4E)-2,4-Dihydroxy-4-[6-(4-hydroxyphenyl)-2,4-dioxodihydro-2H-pyran-3(4H)-ylidene]but-2-enoate => Oxaloacetate + 5-(4-Hydroxyphenyl)-3-oxovalero-delta-lactone. (2E,4E)-2,4-Dihydroxy-4-[6-(4-hydroxyphenyl)-2,4-dioxodihydro-2H-pyran-3(4H)-ylidene]but-2-enoate + H2O <=> 5-(4-Hydroxyphenyl)-3-oxovalero-delta-lactone + Oxaloacetate (R13076). Catalysed by naringenin degradation protein FdeJ: PSF113_0829.
  5-(4-Hydroxyphenyl)-3-oxovalero-delta-lactone => 5-Hydroxy-5-(4-hydroxyphenyl)-3-oxopentanoate. 5-(4-Hydroxyphenyl)-3-oxovalero-delta-lactone + H2O <=> 5-Hydroxy-5-(4-hydroxyphenyl)-3-oxopentanoate (R13077). Catalysed by naringenin degradation protein FdeB: PSF113_0834.
  Daidzin => Daidzein. Daidzin + H2O <=> Daidzein + beta-D-Glucose (R13051, EC 3.2.1.21). Catalysed by beta-glucosidase: PSF113_1364, PSF113_4687.
  Genistin => Genistein. Genistin + H2O <=> Genistein + beta-D-Glucose (R13052, EC 3.2.1.21). Catalysed by beta-glucosidase: PSF113_1364, PSF113_4687.
  Isoquercitrin => Quercetin. Isoquercitrin + H2O <=> Quercetin + beta-D-Glucose (R13065, EC 3.2.1.21). Catalysed by beta-glucosidase: PSF113_1364, PSF113_4687.
  Naringenin 7-O-beta-D-glucoside => Naringenin. Naringenin 7-O-beta-D-glucoside + H2O <=> Naringenin + beta-D-Glucose (R13081, EC 3.2.1.21). Catalysed by beta-glucosidase: PSF113_1364, PSF113_4687.

Name of this pathway: Degradation of flavonoids - Pseudomonas ogarae F113
KEGG pathway pfe00946
Class: Metabolism > Biosynthesis of other secondary metabolites

Flavonoids are polyphenolic compounds with the C6-C3-C6 skeleton structure. Natural flavonoids, including their O-glycoside and C-glycoside forms, are synthesized as plant secondary metabolites and thus ubiquitously found in foods of plant origin. Because of the potential health benefits of dietary flavonoids, there has been much interest in characterizing the involvement of gut microbiome and identifying key metabolites and their interactions. For example, equol metabolized from soy products is known to have estrogenic activity.
